# Biosynthesis of nucleotide sugars - Jeotgalibaca arthritidis
KEGG pathway jar01250
Organism: Jeotgalibaca arthritidis (Prokaryotes > Bacteria > Bacilli > Jeotgalibaca)
Projected from a reference pathway through KEGG orthologs, so not all of it need apply to this organism.
Class: Pathway map

[UDP-MurNAc biosynthesis, Fru-6P => UDP-MurNAc (module M00995, complete in this genome)]
Step 1: D-Fructose 6-phosphate => D-Glucosamine 6-phosphate. L-Glutamine + D-Fructose 6-phosphate <=> L-Glutamate + D-Glucosamine 6-phosphate (R00768, EC 2.6.1.16). Catalysed by glutamine---fructose-6-phosphate transaminase (isomerizing): glmS (G7057_06170).
Step 2: D-Glucosamine 6-phosphate => alpha-D-Glucosamine 1-phosphate. alpha-D-Glucosamine 1-phosphate <=> D-Glucosamine 6-phosphate (R02060, EC 5.4.2.10). Catalysed by phosphoglucosamine mutase: G7057_06150.
Step 3: alpha-D-Glucosamine 1-phosphate => N-Acetyl-alpha-D-glucosamine 1-phosphate. Acetyl-CoA + alpha-D-Glucosamine 1-phosphate <=> CoA + N-Acetyl-alpha-D-glucosamine 1-phosphate (R05332, EC 2.3.1.157). Catalysed by bifunctional UDP-N-acetylglucosamine pyrophosphorylase / glucosamine-1-phosphate N-acetyltransferase: glmU (G7057_03080).
Step 4: N-Acetyl-alpha-D-glucosamine 1-phosphate => UDP-N-acetyl-alpha-D-glucosamine. UTP + N-Acetyl-alpha-D-glucosamine 1-phosphate <=> Diphosphate + UDP-N-acetyl-alpha-D-glucosamine (R00416, EC 2.7.7.23). Catalysed by bifunctional UDP-N-acetylglucosamine pyrophosphorylase / glucosamine-1-phosphate N-acetyltransferase: glmU.
Step 5: UDP-N-acetyl-alpha-D-glucosamine => UDP-N-acetyl-3-(1-carboxyvinyl)-D-glucosamine. Phosphoenolpyruvate + UDP-N-acetyl-alpha-D-glucosamine <=> UDP-N-acetyl-3-(1-carboxyvinyl)-D-glucosamine + Orthophosphate (R00660, EC 2.5.1.7). Catalysed by UDP-N-acetylglucosamine 1-carboxyvinyltransferase: murA (G7057_00495), G7057_04335.
Step 6: UDP-N-acetyl-3-(1-carboxyvinyl)-D-glucosamine => UDP-N-acetylmuramate. UDP-N-acetylmuramate + NAD+ <=> UDP-N-acetyl-3-(1-carboxyvinyl)-D-glucosamine + NADH + H+ (R03191, EC 1.3.1.98). Catalysed by UDP-N-acetylmuramate dehydrogenase: murB (G7057_01505). Alternatively: UDP-N-acetylmuramate + NADP+ <=> UDP-N-acetyl-3-(1-carboxyvinyl)-D-glucosamine + NADPH + H+ (R03192, EC 1.3.1.98). Catalysed by UDP-N-acetylmuramate dehydrogenase: murB.

[UDP-L-FucNAc biosynthesis, UDP-GlcNAc => UDP-L-FucNAc (module M00923, complete in this genome)]
Step 1: UDP-N-acetyl-alpha-D-glucosamine => UDP-2-acetamido-2,6-dideoxy-beta-L-arabino-hexos-4-ulose. UDP-N-acetyl-alpha-D-glucosamine <=> UDP-2-acetamido-2,6-dideoxy-beta-L-arabino-hexos-4-ulose + H2O (R09697, EC 4.2.1.115). Catalysed by UDP-N-acetylglucosamine 4,6-dehydratase: G7057_08175, G7057_08360.
Step 2: UDP-2-acetamido-2,6-dideoxy-beta-L-arabino-hexos-4-ulose <=> UDP-2-acetamido-2,6-dideoxy-beta-L-lyxo-4-hexulose (R12553, EC 1.1.1.367). Catalysed by UDP-2-acetamido-2,6-beta-L-arabino-hexul-4-ose reductase: G7057_08180, G7057_08365.
Step 3: UDP-2-acetamido-2,6-dideoxy-beta-L-lyxo-4-hexulose => UDP-2-acetamido-2,6-dideoxy-beta-L-talose. UDP-2-acetamido-2,6-dideoxy-beta-L-lyxo-4-hexulose + NADPH + H+ <=> UDP-2-acetamido-2,6-dideoxy-beta-L-talose + NADP+ (R12552, EC 1.1.1.367). Catalysed by UDP-2-acetamido-2,6-beta-L-arabino-hexul-4-ose reductase: G7057_08180, G7057_08365.
Step 4: UDP-2-acetamido-2,6-dideoxy-beta-L-talose <=> UDP-N-acetyl-beta-L-fucosamine (R10676, EC 5.1.3.28). Catalysed by UDP-N-acetyl-L-fucosamine synthase: wecB (G7057_08185), wecB (G7057_08370).

[UDP-Glc biosynthesis, Glc => UDP-Glc (module M00549, complete in this genome)]
Step 1: alpha-D-Glucose => alpha-D-Glucose 6-phosphate. ATP + alpha-D-Glucose <=> ADP + alpha-D-Glucose 6-phosphate (R01786, EC 2.7.1.2). Catalysed by glucokinase: G7057_10195.
Step 2: alpha-D-Glucose 6-phosphate => D-Glucose 1-phosphate. D-Glucose 1-phosphate <=> alpha-D-Glucose 6-phosphate (R00959, EC 5.4.2.2). Catalysed by phosphoglucomutase: G7057_07170.
Step 3: D-Glucose 1-phosphate => UDP-glucose. UTP + D-Glucose 1-phosphate <=> Diphosphate + UDP-glucose (R00289, EC 2.7.7.9). Catalysed by UTP--glucose-1-phosphate uridylyltransferase: galU (G7057_07150), G7057_08345.

[UDP-Gal biosynthesis, Gal => UDP-Gal (module M00554, complete in this genome)]
Step 1: alpha-D-Galactose => alpha-D-Galactose 1-phosphate. ATP + alpha-D-Galactose <=> ADP + alpha-D-Galactose 1-phosphate (R01092, EC 2.7.1.6). Catalysed by galactokinase: G7057_07890, G7057_08315.
Step 2: alpha-D-Galactose 1-phosphate => UDP-alpha-D-galactose. UDP-glucose + alpha-D-Galactose 1-phosphate <=> D-Glucose 1-phosphate + UDP-alpha-D-galactose (R00955, EC 2.7.7.12). Catalysed by UDPglucose--hexose-1-phosphate uridylyltransferase: G7057_06905, galT (G7057_07885).

[dTDP-L-Rha biosynthesis, Glc-1P => dTDP-L-Rha (module M00793, partly present)]
Step 1: D-Glucose 1-phosphate => dTDP-glucose. dTTP + D-Glucose 1-phosphate <=> Diphosphate + dTDP-glucose (R02328, EC 2.7.7.24). Catalysed by glucose-1-phosphate thymidylyltransferase: rfbA (G7057_08240), G7057_08320.
Step 2: dTDP-glucose => dTDP-4-oxo-6-deoxy-D-glucose. dTDP-glucose <=> dTDP-4-oxo-6-deoxy-D-glucose + H2O (R06513, EC 4.2.1.46). Catalysed by dTDP-glucose 4,6-dehydratase: rfbB (G7057_08245).
Step 3: dTDP-4-oxo-6-deoxy-D-glucose => dTDP-4-dehydro-beta-L-rhamnose. Reaction R06514. No gene is listed for this step.
Step 4: dTDP-4-dehydro-beta-L-rhamnose => dTDP-L-rhamnose. Reaction R02777. No gene is listed for this step.

[UDP-GalNAcA biosynthesis, UDP-GlcNAc => UDP-GalNAcA (module M01036, partly present)]
Step 1: UDP-N-acetyl-alpha-D-glucosamine => UDP-N-acetyl-2-amino-2-deoxy-D-glucuronate. UDP-N-acetyl-alpha-D-glucosamine + 2 NAD+ + H2O <=> UDP-N-acetyl-2-amino-2-deoxy-D-glucuronate + 2 NADH + 2 H+ (R00421, EC 1.1.1.136). Catalysed by UDP-N-acetyl-D-glucosamine/UDP-N-acetyl-D-galactosamine dehydrogenase: G7057_08340.
Step 2: UDP-N-acetyl-2-amino-2-deoxy-D-glucuronate <=> UDP-N-acetyl-D-galactosaminuronic acid. Reaction R08706. No gene is listed for this step.
Step 3: From the substrate of step 1: UDP-N-acetyl-alpha-D-glucosamine <=> UDP-N-acetyl-D-galactosamine. Reaction R00418. No gene is listed for this step.
Step 4: UDP-N-acetyl-D-galactosamine => UDP-N-acetyl-D-galactosaminuronic acid. UDP-N-acetyl-D-galactosamine + 2 NAD+ + H2O <=> UDP-N-acetyl-D-galactosaminuronic acid + 2 NADH + 2 H+ (R06894, EC 1.1.1.-). Catalysed by UDP-N-acetyl-D-glucosamine/UDP-N-acetyl-D-galactosamine dehydrogenase: G7057_08340.

[Further reactions]
- UDP-N-acetyl-alpha-D-glucosamine => UDP-2-acetamido-4-dehydro-2,6-dideoxyglucose. UDP-N-acetyl-alpha-D-glucosamine <=> UDP-2-acetamido-4-dehydro-2,6-dideoxyglucose + H2O (R10266, EC 4.2.1.135). Catalysed by UDP-N-acetylglucosamine 4,6-dehydratase: G7057_08270.
- UDP-N-acetyl-2-amino-2-deoxy-D-glucuronate => UDP-2-acetamido-2-deoxy-alpha-D-ribo-hex-3-uluronate. UDP-N-acetyl-2-amino-2-deoxy-D-glucuronate + NAD+ <=> UDP-2-acetamido-2-deoxy-alpha-D-ribo-hex-3-uluronate + NADH + H+ (R10140, EC 1.1.1.335). Catalysed by UDP-N-acetyl-2-amino-2-deoxyglucuronate dehydrogenase: G7057_03175.
- D-Fructose 6-phosphate <=> D-Mannose 6-phosphate. D-Mannose 6-phosphate <=> D-Fructose 6-phosphate (R00772, EC 5.3.1.8). Catalysed by mannose-6-phosphate isomerase: manA (G7057_05315).
- UDP-glucose <=> UDP-alpha-D-galactose (R00291, EC 5.1.3.2). Catalysed by UDP-glucose 4-epimerase: galE (G7057_08335).
- D-Glucose 1-phosphate => ADP-glucose. ATP + D-Glucose 1-phosphate <=> Diphosphate + ADP-glucose (R00948, EC 2.7.7.27). Catalysed by glucose-1-phosphate adenylyltransferase: glgD (G7057_00690), G7057_00695.
- alpha-D-Glucose 6-phosphate <=> D-Fructose 6-phosphate (R13199, EC 5.3.1.9). Catalysed by glucose-6-phosphate isomerase: G7057_00080.
- D-Fructose => D-Fructose 6-phosphate. ATP + D-Fructose <=> ADP + D-Fructose 6-phosphate (R00760, EC 2.7.1.4). Catalysed by fructokinase: G7057_03975, G7057_04070, G7057_05320.

[Modules complete in this genome]
- UDP-Glc biosynthesis, Glc => UDP-Glc (M00549)
- UDP-Gal biosynthesis, Gal => UDP-Gal (M00554)
- UDP-L-FucNAc biosynthesis, UDP-GlcNAc => UDP-L-FucNAc (M00923)
- UDP-GlcNAc biosynthesis, prokaryotes, Fru-6P => UDP-GlcNAc (M00909)
- UDP-MurNAc biosynthesis, Fru-6P => UDP-MurNAc (M00995)
